AGORA2 Escherichia coli KTE225, a genome-scale metabolic model of Escherichia coli KTE225: subsystems with one or two reactions

Zeatin biosynthesis
1. 2-Isopentenyl-diphosphate:ATP delta2-isopentenyltransferase (2IPDPIPT)
   ATP + Dimethylallyl diphosphate + H+ ⇌ Isopentenyladenosine-5-triphosphate + Diphosphate  (cytosol)
   Genes: WP_000764731.1 or A17O_RS01030
2. 2-Isopentenyl-diphosphate:ADP delta2-isopentenyltransferase (IPDPIPT)
   ADP + Dimethylallyl diphosphate + H+ ⇌ Isopnetenyladenosine-5-diphosphate + Diphosphate  (cytosol)
   Genes: WP_000764731.1 or A17O_RS01030

Toluene degradation
1. (3S)-3-Hydroxyacyl-CoA:NAD+ oxidoreductase (3HACOAOR)
   (Hydroxymethylphenyl)succinyl-CoA + NAD+ ⇌ Benzoylsuccinyl-CoA + H+ + NADH  (cytosol)
   Genes: A17O_RS05280 or A17O_RS21140
2. 4-Carboxymethyl-4-methylbut-2-en-1,4-olide methylmutase (CMMBMM)
   4-Methylmuconolactone ⇌ 3-Methylmuconolactone  (cytosol)
   Genes: WP_001295318.1

Carbon fixation pathways in prokaryotes
1. 3-Hydroxypropionyl-CoA hydro-lyase (3HPCOAHL)
   3-hydroxypropanoyl-CoA(4-) ⇌ H2O + acryloyl-CoA(4-)  (cytosol)
   Genes: (A17O_RS05280 or A17O_RS21140) or (A17O_RS08385 or WP_001069467.1)

Glycine, serine and threonine metabolism
1. 2-Aminobut-2-enoate aminohydrolase (spontaneous) (ABAH)
   2-Aminobut-2-enoate + H2O ⇌ 2-Oxobutanoate + Ammonium  (cytosol)
   Genes: A17O_RS07770

Atrazine degradation
1. biuret amidohydrolase (BUAMDH)
   Biuret + H2O ⇌ Allophanate + Ammonium  (cytosol)
   Genes: WP_000114984.1 or A17O_RS24070
2. Biuret amidohydrolase (BURTADH)
   Biuret + H2O + H+ ⇌ CO2 + Ammonium + Urea  (cytosol)
   Genes: A17O_RS24070 or WP_000114984.1

Transport, extracellular
1. Benzamide diffusion extracellular to periplasm (BZAMtex)
   Benzamide [extracellular space] ⇌ Benzamide [periplasm]

C5-branched dibasic acid metabolism
1. (3S)-citryl-CoA oxaloacetate-lyase (acetyl-CoA-forming) (CCOAOAAL)
   (3S)-Citryl-CoA ⇌ Acetyl-CoA + H+ + Oxaloacetate  (cytosol)
   Genes: A17O_RS12510 or WP_000478684.1

Oxidative phosphorylation
1. Cytochrome c peroxidase (CCP), EC 1.11.1.5
   2 Ferrocytochrome C + Hydrogen peroxide + 2 H+ → 2 Ferricytochrome c + 2 H2O  (cytosol)
   Genes: WP_000784847.1
2. Inorganic Diphosphatase (PPA), EC 3.6.1.1
   H2O + Diphosphate → H+ + 2 phosphate  (cytosol)
   Genes: A17O_RS19265 or WP_000055072.1

Steroid metabolism
1. 3alpha,7alpha,24-trihydroxy-5beta-cholestanoyl-CoA oxidoreductase (NAD) (CE5166OR)
   25(S)-trihydroxycoprostanoyl-CoA + NAD+ ⇌ 3a,7a-Dihydroxy-5b-24-oxocholestanoyl-CoA + H+ + NADH  (cytosol)
   Genes: A17O_RS21140 or A17O_RS05280
2. 11-Deoxycorticosterone ketol-isomerase (DOCTNKI)
   11-deoxycorticosterone ⇌ 20-Hydroxy-3-oxopregn-4-en-21-al  (cytosol)
   Genes: A17O_RS03125 or WP_000724167.1

Biosynthesis of siderophore group nonribosomal peptides
1. isochorismatase (ICHORT), EC 3.3.2.1
   H2O + Isochorismate → 2,3-Dihydro-2,3-dihydroxybenzoate + Pyruvate  (cytosol)
   Genes: A17O_RS14875 or WP_001007148.1
2. 2,3-dihydro-2,3-dihydroxybenzoate dehydrogenase (DHBD), EC 1.3.1.28
   2,3-Dihydro-2,3-dihydroxybenzoate + NAD+ ⇌ 2,3-Dihydroxybenzoate + H+ + NADH  (cytosol)
   Genes: A17O_RS14870

Polyketide sugar unit biosynthesis
1. CDP-4-dehydro-3,6-dideoxy-D-glucose:NAD+ 3-oxydoreductase (DHDDOGOR)
   CDP-4-dehydro-3-6-dideoxy-D-glucose + H2O + NAD+ ⇌ CDP-4-dehydro-6-deoxy-D-glucose + H+ + NADH  (cytosol)
   Genes: WP_000667052.1 or WP_000643334.1
2. CDP-4-dehydro-3,6-dideoxy-D-glucose:NADP+ 3-oxydoreductase (DHDGOR)
   CDP-4-dehydro-3-6-dideoxy-D-glucose + H2O + NADP+ ⇌ CDP-4-dehydro-6-deoxy-D-glucose + H+ + NADPH  (cytosol)
   Genes: WP_000643334.1 or WP_000667052.1

Nicotine degradation
1. 2,3-Dimethylmalate pyruvate-lyase (DMMPL)
   2,3-Dimethylmalate ⇌ Propionate + Pyruvate  (cytosol)
   Genes: WP_000639989.1

Primary amine metabolism
1. NADH:trimethylamine-N-oxide oxidoreductase, irreversible (FTMAORi)
   FAD + H2O + trimethylamine → FADH2 + H+ + Trimethylamine N-oxide  (cytosol)
   Genes: A17O_RS12965 or A17O_RS07985
2. NADH:trimethylamine-N-oxide oxidorductase, irreversible (NTMAORi)
   2 H+ + NADH + Trimethylamine N-oxide → H2O + NAD+ + trimethylamine  (cytosol)
   Genes: A17O_RS07985 or A17O_RS12965

Diterpenoid biosynthesis
1. (Gibberellin-9),2-oxoglutarate:oxygen oxidoreductase (3beta-hydroxylating) (G92OGLUOR)
   2-Oxoglutarate + Gibberellin A9 + O2 ⇌ CO2 + Gibberellin A4 + Succinate  (cytosol)
   Genes: WP_000004074.1
2. (Gibberellin-20),2-oxoglutarate:oxygen oxidoreductase (3beta-hydroxylating) (GOGOR)
   2-Oxoglutarate + Gibberellin 20 + O2 → CO2 + Gibberellin 1 + Succinate  (cytosol)
   Genes: WP_000004074.1

Heparan sulfate degradation
1. B-galactosidase (Lactulose) (GALASE_LACTL)
   H2O + Lactulose → D-Fructose + D-Galactose  (cytosol)
   Genes: 1181771.3.1646_12.peg

tRNA Charging
1. glutamyl-tRNA reductase (GLUTRR), EC 1.2.1.70
   L-Glutamyl-tRNA(Glu) + H+ + NADPH → L-Glutamate 1-semialdehyde + NADP+ + tRNA (Glu)  (cytosol)
   Genes: A17O_RS11695 or WP_001299679.1
2. Glutamyl-tRNA synthetase (GLUTRS), EC 6.1.1.17
   ATP + L-glutamate + tRNA (Glu) → AMP + L-Glutamyl-tRNA(Glu) + Diphosphate  (cytosol)
   Genes: A17O_RS05060

Glycosphingolipid metabolism
1. Beta-Galactosidase (HMR_0819), EC 3.2.1.23
   gibberellin A1(1-) + H2O → GA2 + D-Galactose  (cytosol)
   Genes: WP_000177868.1 or A17O_RS16295

Arachidonic acid metabolism
1. Glutathione Peroxidase (HMR_0960), EC 1.11.1.9
   5(S)-HPETE(1-) + 2 Reduced glutathione → 5(S)-HETE + Oxidized glutathione + H2O  (cytosol)
   Genes: WP_001154187.1 or A17O_RS09075

Bile acid synthesis
1. Propanoyl Coenzyme A C-Acyltransferase cytosolic (HMR_1710c)
   3a,7a-Dihydroxy-5b-24-oxocholestanoyl-CoA + CoA → chenodeoxycholoyl coenzyme a + Propanoyl-CoA  (cytosol)
   Genes: WP_001445686.1 or A17O_RS16305
2. Alcohol Dehydrogenase Bile Acid Biosynthesis (r0739)
   NAD+ + 5beta-cholestane-3alpha,7alpha,26-triol ⇌ H+ + NADH + 3alpha,7alpha-dihydroxy-5beta-cholestan-26-al  (cytosol)
   Genes: WP_001362455.1 or A17O_RS11550 or A17O_RS10365 or A17O_RS22425 or A17O_RS16375 or A17O_RS19060 or WP_000645191.1

Histone phosphorylation
1. [Protein]-L-serine epimerase (LSERE)
   Protein serine ⇌ [Protein]-D-serine  (cytosol)
   Genes: A17O_RS20545 or WP_000201825.1
2. ATP:protein-L-histidine N(pi)-phosphotransferase (PHPT)
   ATP + Protein histidine → ADP + H+ + Protein N-pros-phosphohistidine  (cytosol)
   Genes: A17O_RS05500 or A17O_RS01330 or WP_000095707.1

Limonene and pinene degradation
1. cis-2-Methyl-5-isopropylhexa-2,5-dienal dehydrogenase (MIPHDDH)
   cis-2-Methyl-5-isopropylhexa-2,5-dienal + H2O + NAD+ ⇌ cis-2-Methyl-5-isopropylhexa-2,5-dienoic acid + 2 H+ + NADH  (cytosol)
   Genes: WP_001289182.1 or WP_000799946.1 or A17O_RS23405
2. trans-2-Methyl-5-isopropylhexa-2,5-dienal dehydrogenase (TMIPHDH)
   H2O + NAD+ + trans-2-Methyl-5-isopropylhexa-2,5-dienal ⇌ 2 H+ + NADH + trans-2-Methyl-5-isopropylhexa-2,5-dienoic acid  (cytosol)
   Genes: A17O_RS23405 or WP_001289182.1 or WP_000799946.1

Naphthalene degradation
1. Spore photoproduct lyase (EC 4.1.99.-) (NP2MSUCCS)
   2-Methylnaphthalene + Fumarate → Naphthyl-2-methyl-succinic acid  (cytosol)
   Genes: WP_001076997.1
2. Acetyl-CoA:acetoacetyl-CoA transferase, alpha subunit (EC 2.8.3.8) (SNCOAT), EC 2.8.3.-
   Naphthyl-2-methyl-succinic acid + Succinyl-CoA ⇌ Naphthyl-2-methyl-succinyl-CoA + Succinate  (cytosol)
   Genes: (A17O_RS09160 or A17O_RS05865) and (A17O_RS09160 or A17O_RS05860)

D-Arginine and D-ornithine metabolism
1. Ornithine racemase (ORNR)
   Ornithine ⇌ D-ornithinium(1+)  (cytosol)
   Genes: A17O_RS21140 or A17O_RS05280

Cyanoamino acid metabolism
1. (Z)-phenylacetaldehyde-oxime hydro-lyase (PACALDOHL)
   (Z)-Phenylacetaldehyde oxime ⇌ Benzyl cyanide + H2O  (cytosol)
   Genes: WP_001147321.1 or WP_000197840.1 or A17O_RS11830 or A17O_RS20100

CoA catabolism
1. (R)-Pantetheine Amidohydrolase (PNTEH), EC 3.5.1.92
   H2O + pantetheine → cysteaminium + (R)-Pantothenate  (cytosol)
   Genes: A17O_RS08915 or WP_000368473.1
2. ATP:Pantothenate 4-Phosphotransferase (r0679), EC 2.7.1.33
   N-[(R)-pantothenoyl]-L-cysteinate + ATP ⇌ N-((R)-4-Phosphopantothenoyl)-L-cysteine + ADP + H+  (cytosol)
   Genes: A17O_RS20515

Lipoate metabolism
1. RE1944 (RE1944C), EC 2.3.1.65
   ATP + Lipoate ⇌ lipoyl-AMP(1-) + Diphosphate  (cytosol)
   Genes: A17O_RS18255 or A17O_RS18260

Isoquinoline alkaloid biosynthesis
1. (R)-reticuline:NADP+ oxidoreductase (RTCLNOR)
   1,2-Dehydroreticulinium + NADPH ⇌ NADP+ + (R)-Reticuline  (cytosol)
   Genes: A17O_RS22890
2. S-Adenosyl-L-methionine:unsaturated-phospholipid methyltransferase (SALMMT)
   S-Adenosyl-L-methionine + Phospholipid olefinic fatty acid ⇌ S-Adenosyl-L-homocysteine + H+ + Phospholipid methylene fatty acid  (cytosol)
   Genes: A17O_RS21195

Carbon fixation in photosynthetic organisms
1. Sedoheptulose 1,7-bisphosphate 1-phosphohydrolase (S17BPH)
   H2O + Sedoheptulose 1,7-bisphosphate → phosphate + Sedoheptulose 7-phosphate  (cytosol)
   Genes: A17O_RS07060

Selenoamino acid metabolism
1. Se-Adenosylselenohomocysteine Hydrolase (SEAHCYSHYD), EC 3.3.1.1
   H2O + Se-Adenosylselenohomocysteine → Adenosine + Selenohomocysteine  (cytosol)
   Genes: WP_001007148.1
2. Selenophosphate Synthase (SELNPS), EC 2.7.9.3
   ATP + H2O + Selenide → AMP + phosphate + Selenophosphate  (cytosol)
   Genes: A17O_RS08820 or (WP_000371928.1 or WP_001309541.1)